AGORA2 Acinetobacter baumannii ABNIH6: Purine synthesis
Organism: Acinetobacter baumannii ABNIH6
12 reactions and 12 genes.

- N6-(1,2-Dicarboxyethyl)-AMP ⇌ AMP + Fumarate in the cytosol. adenylsuccinate lyase (EC 4.3.2.2), encoded by Acinetobacter_baumannii_ABNIH6__.RAST.CDS.600.
- (S)-2-[5-Amino-1-(5-phospho-D-ribosyl)imidazole-4-carboxamido]succinate ⇌ 5-Amino-1-(5-Phospho-D-ribosyl)imidazole-4-carboxamide + Fumarate in the cytosol. adenylosuccinate lyase (EC 4.3.2.2), encoded by Acinetobacter_baumannii_ABNIH6__.RAST.CDS.600.
- 10-Formyltetrahydrofolate + 5-Amino-1-(5-Phospho-D-ribosyl)imidazole-4-carboxamide ⇌ 5-Formamido-1-(5-phospho-D-ribosyl)imidazole-4-carboxamide + 5,6,7,8-Tetrahydrofolate in the cytosol. Phosphoribosylaminoimidazolecarboxamide Formyltransferase (EC 2.1.2.3), encoded by 1094470.3.732_12.peg.
- H2O + IMP ⇌ 5-Formamido-1-(5-phospho-D-ribosyl)imidazole-4-carboxamide in the cytosol. IMP Cyclohydrolase (EC 2.1.2.3, 3.5.4.10), encoded by 1094470.3.732_12.peg.
- L-glutamine + H2O + 5-Phospho-alpha-D-ribose 1-diphosphate → L-glutamate + Diphosphate + 5-Phospho-beta-D-ribosylamine in the cytosol. Glutamine Phosphoribosyldiphosphate Amidotransferase (EC 2.4.2.14), encoded by 1094470.3.1728.peg.
- ATP + Glycine + 5-Phospho-beta-D-ribosylamine → ADP + N1-(5-Phospho-D-ribosyl)glycinamide + H+ + phosphate in the cytosol. phosphoribosylglycinamide synthetase (EC 6.3.4.13), encoded by 1094470.3.733.peg.
- 10-Formyltetrahydrofolate + N1-(5-Phospho-D-ribosyl)glycinamide → N2-Formyl-N1-(5-phospho-D-ribosyl)glycinamide + H+ + 5,6,7,8-Tetrahydrofolate in the cytosol. phosphoribosylglycinamide formyltransferase, irreversible (EC 2.1.2.2), encoded by 1094470.3.1602_4.peg or 1094470.3.2959_3.peg.
- ATP + N2-Formyl-N1-(5-phospho-D-ribosyl)glycinamide + L-glutamine + H2O → ADP + 2-(Formamido)-N1-(5-phospho-D-ribosyl)acetamidine + L-glutamate + H+ + phosphate in the cytosol. Phosphoribosylformylglycinamidine Synthase (EC 6.3.5.3), encoded by 1094470.3.2937_5_6.peg or 1094470.3.2937_5_6.peg.
- ATP + 2-(Formamido)-N1-(5-phospho-D-ribosyl)acetamidine → ADP + 5-amino-1-(5-phospho-D-ribosyl)imidazole + 2 H+ + phosphate in the cytosol. phosphoribosylaminoimidazole synthase (EC 6.3.3.1), encoded by 1094470.3.2958_8.peg.
- 5-amino-1-(5-phospho-D-ribosyl)imidazole + ATP + Bicarbonate → 5-amino-1-(5-phospho-D-ribosyl)imidazole-4-carboxylate + ADP + H+ + phosphate in the cytosol. Phosphoribosylaminoimidazole carboxylase (EC 4.1.1.21), encoded by 1094470.3.3439_9.peg.
- 5-amino-1-(5-phospho-D-ribosyl)imidazole-4-carboxylate + L-aspartate + ATP → (S)-2-[5-Amino-1-(5-phospho-D-ribosyl)imidazole-4-carboxamido]succinate + ADP + H+ + phosphate in the cytosol. phosphoribosylaminoimidazolesuccinocarboxamide synthase (EC 6.3.2.6), encoded by 1094470.3.1043_10.peg.
- ATP + Formate + N1-(5-Phospho-D-ribosyl)glycinamide → ADP + N2-Formyl-N1-(5-phospho-D-ribosyl)glycinamide + H+ + phosphate in the cytosol. GAR transformylase-T (EC 2.1.2.-), encoded by Acinetobacter_baumannii_ABNIH6__.RAST.CDS.1370 or Acinetobacter_baumannii_ABNIH6__.RAST.CDS.1627.